bin8.mdl (vicru93/Community-scale-metabolic-modelling-in-AD): Glutathione metabolism
Organism: an organism or community that the file does not name
3 reactions and 6 genes.
The model file names no subsystems; reactions are grouped by the subsystem or pathway that their identifiers have in BiGG, VMH, KEGG or MetaCyc, so a group may be only a fragment of its pathway.

- H2O2 + 2 GSH -> 2 H2O + Oxidized glutathione in the cytosol. Glutathione:hydrogen-peroxide oxidoreductase (EC 1.11.1.9), encoded by bin8_SPAdes_re-assembly_contigs.fa_assembly.RAST.CDS.915.
- H2O + GSH <-> L-Glutamate + Cys-Gly in the cytosol. glutathione gamma-glutamylaminopeptidase (EC 2.3.2.2, 3.4.19.13), encoded by bin8_SPAdes_re-assembly_contigs.fa_assembly.RAST.CDS.732.
- H2O + Cys-Gly <-> Glycine + L-Cysteine in the cytosol. L-cysteinylglycine dipeptidase (EC 3.4.13.18, 3.4.11.2, 3.4.11.1, 3.4.11.23, 3.4.13.-), encoded by (bin8_SPAdes_re-assembly_contigs.fa_assembly.RAST.CDS.1311 and bin8_SPAdes_re-assembly_contigs.fa_assembly.RAST.CDS.1311_mRNA) or (bin8_SPAdes_re-assembly_contigs.fa_assembly.RAST.CDS.1377_mRNA and bin8_SPAdes_re-assembly_contigs.fa_assembly.RAST.CDS.1377).